One subsystem of bin_015 (David-Lee86/min-com-choc), a genome-scale metabolic model of an organism or community that the file does not name: 8 reactions and 15 genes.

1. L-Glutamate racemase
   L-glutamate → D-glutamate  (cytosol)
   Genes: bin_015_contig20_48421_48987_+

2. UDP-N-acetylmuramoyl-L-alanine:D-glutamate ligase(ADP-forming)
   UDP-N-acetyl-α-D-muramoyl-L-alanine + D-glutamate + ATP → UDP-N-acetyl-α-D-muramoyl-L-alanyl-D-glutamate + phosphate + ADP + H+  (cytosol)
   Genes: bin_015_contig11_121609_122121_-

3. UDP-N-acetylmuramoyl-L-alanyl-D-glutamate:meso-2,6-
   UDP-N-acetyl-α-D-muramoyl-L-alanyl-D-glutamate + meso-diaminopimelate + ATP → H+ + UDP-N-acetyl-α-D-muramoyl-L-alanyl-γ-D-glutamyl-meso-2,6-diaminopimelate + phosphate + ADP  (cytosol)
   Genes: (bin_015_contig11_125546_126496_-) or (bin_015_contig11_126686_126946_-)

4. UDP-N-acetylmuramoyl-L-alanyl-D-glutamyl-meso-2,6-diaminopimelate ligase
   UDP-N-acetyl-α-D-muramoyl-L-alanyl-γ-D-glutamyl-meso-2,6-diaminopimelate + D-alanyl-D-alanine + ATP → H+ + UDP-N-acetyl-α-D-muramoyl-L-alanyl-γ-D-glutamyl-meso-2,6-diaminopimeloyl-D-alanyl-D-alanine + phosphate + ADP  (cytosol)
   Genes: (bin_015_contig11_124501_124665_-) or (bin_015_contig11_124674_125549_-) or (bin_015_contig11_124110_124256_-)

5. Phosphoenolpyruvate:UDP-N-acetyl-D-glucosamine
   UDP-N-acetyl-α-D-glucosamine + phosphoenolpyruvate → UDP-N-acetyl-α-D-glucosamine-enolpyruvate + phosphate  (cytosol)
   Genes: bin_015_contig3_12545_13291_+

6. UDP-N-acetylmuramate:NADP+ oxidoreductase
   H+ + NADPH + UDP-N-acetyl-α-D-glucosamine-enolpyruvate → NADP+ + UDP-N-acetyl-α-D-muramate  (cytosol)
   Genes: (bin_015_contig11_117446_117874_-) or (bin_015_contig11_116925_117449_-)

7. UDP-N-acetylmuramate:L-alanine ligase (ADP-forming)
   L-alanine + UDP-N-acetyl-α-D-muramate + ATP → H+ + UDP-N-acetyl-α-D-muramoyl-L-alanine + phosphate + ADP  (cytosol)
   Genes: (bin_015_contig11_117871_118005_-) or (bin_015_contig11_118301_119302_-) or (bin_015_contig11_118074_118277_-)

8. D-AlanineD-Alanine ligase (ADP-forming)
   2 D-alanine + ATP → H+ + D-alanyl-D-alanine + phosphate + ADP  (cytosol)
   Genes: (bin_015_contig11_116404_116928_-) or (bin_015_contig11_115991_116365_-)

Genes: bin_015_contig20_48421_48987_+, bin_015_contig11_125546_126496_-, bin_015_contig11_126686_126946_-, bin_015_contig3_12545_13291_+, bin_015_contig11_124501_124665_-, bin_015_contig11_124674_125549_-, bin_015_contig11_124110_124256_-, bin_015_contig11_121609_122121_-, bin_015_contig11_117871_118005_-, bin_015_contig11_118301_119302_-, bin_015_contig11_118074_118277_-, bin_015_contig11_117446_117874_-, bin_015_contig11_116925_117449_-, bin_015_contig11_116404_116928_-, bin_015_contig11_115991_116365_-

Subsystem: UDP-N-acetylmuramoyl-pentapeptide biosynthesis I (meso-diaminopimelate containing)